ubiquinol-8 biosynthesis (eukaryotic) in Selenomonas sp. oral taxon 137
Subsystem of 712531.0 (lanl/friendlyNets), a genome-scale metabolic model of Selenomonas sp. oral taxon 137. It holds 3 reactions.
The model file names no subsystems; reactions are grouped by the subsystem or pathway that their identifiers have in BiGG, VMH, KEGG or MetaCyc, so a group may be only a fragment of its pathway.

1. RXN-9277, EC 1.14.13.-
   NADPH + O2 + H+ + 3-Octaprenyl-4-hydroxybenzoate => 3,4-dihydroxy-5-all-trans-octaprenylbenzoate + H2O + NADP  (cytosol)

2. 3-octaprenyl-4,5-dihydroxybenzoate methyltransferase, EC 2.1.1.114
   S-Adenosyl-L-methionine + 3,4-dihydroxy-5-all-trans-octaprenylbenzoate => S-Adenosyl-homocysteine + H+ + 3-(3,7,11,15,19,23-octamethyltetracosa-2,6,10,14,18,22-hexaenyl) -4-hydroxy-5-methoxy-benzoic acid  (cytosol)

3. RXN-9283, EC 4.1.1.-
   3-(3,7,11,15,19,23-octamethyltetracosa-2,6,10,14,18,22-hexaenyl) -4-hydroxy-5-methoxy-benzoic acid + H+ => CO2 + 2-Octaprenyl-6-methoxyphenol  (cytosol)